Lysine biosynthesis in Deinococcus peraridilitoris (strain DSM 19664 / LMG 22246 / CIP 109416 / KR-200)
Subsystem of Path2Models BMID000000142150, a genome-scale metabolic model of Deinococcus peraridilitoris (strain DSM 19664 / LMG 22246 / CIP 109416 / KR-200). It holds 17 reactions and 18 genes.
The model assigns no subsystems; reactions are grouped by the KEGG pathway of their KEGG reaction, so a group may be only a fragment of its pathway. Arrows are two-way because the pipeline did not curate directions.

- ATP + L-aspartate(1-) <=> 4-phosphonato-L-aspartic acid(2-) + ADP in the intracellular. ATP:L-aspartate 4-phosphotransferase (EC 2.7.2.4), encoded by Deipe_3694. KEGG R00480.
- H(+) + 4-phosphonato-L-aspartic acid(2-) + NADPH <=> L-aspartate 4-semialdehyde + NADP(+) + phosphate in the intracellular. L-Aspartate-4-semialdehyde:NADP+ oxidoreductase (phosphorylating) (EC 1.2.1.11), encoded by Deipe_0896. KEGG R02291.
- H(+) + NADH(2-) + L-aspartate 4-semialdehyde <=> L-homoserine zwitterion + NAD(+) in the intracellular. L-Homoserine:NAD+ oxidoreductase (EC 1.1.1.3), encoded by Deipe_0171. KEGG R01773.
- H(+) + L-aspartate 4-semialdehyde + NADPH <=> L-homoserine zwitterion + NADP(+) in the intracellular. L-homoserine:NADP+ oxidoreductase (EC 1.1.1.3), encoded by Deipe_0171. KEGG R01775.
- H(+) + LysW-gamma-L-alpha-aminoadipyl 6-phosphate + NADPH <=> 2 H(+) + LysW-gamma-L-alpha-aminoadipate 6-semialdehyde + NADP(+) + phosphate in the intracellular. LysW-gamma-L-alpha-aminoadipate 6-semialdehyde:NADP+ 6-oxidoreductase (phosphorylating) (EC 1.2.1.-), encoded by Deipe_2758. KEGG R09777.
- H(+) + LysW-gamma-L-lysine + 2-oxoglutarate <=> LysW-gamma-L-alpha-aminoadipate 6-semialdehyde + L-glutamate in the intracellular. LysW-gamma-L-lysine:2-oxoglutarate 6-aminotransferase (EC 2.6.1.-), encoded by Deipe_2735. KEGG R09778.
- NAD(+) + (1R,2S)-homoisocitrate <=> NADH(2-) + CO(2) + 2-oxoadipate(2-) in the intracellular. (1R,2S)-1-hydroxybutane-1,2,4-tricarboxylate:NAD+ oxidoreductase (decarboxylating) (EC 1.1.1.286, 1.1.1.87), encoded by Deipe_3811. KEGG R01934.
- H(+) + meso-2,6-diaminopimelic acid dizwitterion <=> CO(2) + L-lysinium(1+) in the intracellular. meso-2,6-diaminoheptanedioate carboxy-lyase (L-lysine-forming) (EC 4.1.1.20), encoded by Deipe_2835. KEGG R00451.
- H(+) + LysW-gamma-L-lysine + H2O <=> alpha-Aminoadipate carrier protein LysW + L-lysinium(1+) in the intracellular. LysW-gamma-L-lysine carboxypeptidase, encoded by Deipe_0519. KEGG R09779.
- alpha-Aminoadipate carrier protein LysW + L-2-aminoadipate + ATP <=> LysW-gamma-L-alpha-aminoadipate + ADP + phosphate in the intracellular. LysW:L-2-aminoadipate ligase (ADP-forming) (EC 6.3.2.-), encoded by Deipe_2759. KEGG R09775.
- H(+) + LysW-gamma-L-alpha-aminoadipate + ATP <=> LysW-gamma-L-alpha-aminoadipyl 6-phosphate + ADP in the intracellular. ATP:LysW-gamma-L-alpha-aminoadipate 6-phosphotransferase (EC 2.7.2.-), encoded by Deipe_2752. KEGG R09776.
- pyruvate + L-aspartate 4-semialdehyde <=> H(+) + H2O + (4S)-4-hydroxy-2,3,4,5-tetrahydro-(2S)-dipicolinate in the intracellular. L-aspartate-4-semialdehyde hydro-lyase [adding pyruvate and cyclizing; (2S,4S)-4-hydroxy-2,3,4,5-tetrahydrodipicolinate-forming] (EC 4.3.3.-, 4.3.3.7), encoded by Deipe_0878 or Deipe_3227. KEGG R10147.
- H(+) + UDP-N-acetylmuramoyl-L-alanyl-D-glutamyl-6-carboxy-L-lysyl-D-alanyl-D-alanine + ADP + phosphate <=> UDP-N-acetylmuramoyl-L-alanyl-D-gamma-glutamyl-meso-2,6-diaminoheptanedioate(4-) + ATP + D-alanyl-D-alanine in the intracellular. UDP-N-acetylmuramoyl-L-alanyl-D-glutamyl-meso-2,6-diaminoheptanedioate:D-alanyl-D-alanine ligase(ADP-forming) (EC 6.3.2.10, 6.3.2.15), encoded by Deipe_0192. KEGG R04617.
- H(+) + UDP-N-acetylmuramoyl-L-alanyl-D-gamma-glutamyl-meso-2,6-diaminoheptanedioate(4-) + ADP + phosphate <=> ATP + meso-2,6-diaminopimelic acid dizwitterion + UDP-N-acetylmuramoyl-L-alanyl-D-glutamate(4-) in the intracellular. UDP-N-acetylmuramoyl-L-alanyl-D-glutamate:(L)-meso-2,6-diaminoheptanedioate gamma-ligase (ADP-forming) (EC 6.3.2.13), encoded by Deipe_2692. KEGG R02788.
- H2O + but-1-ene-1,2,4-tricarboxylate <=> (1R,2S)-homoisocitrate in the intracellular. Homoisocitrate hydro-lyase (EC 4.2.1.114, 4.2.1.36), encoded by Deipe_2762 or Deipe_2764. KEGG R04371.
- H2O + 2-oxoglutarate + acetyl-CoA(4-) <=> H(+) + (2R)-homocitrate + CoA in the intracellular. acetyl-CoA:2-oxoglutarate C-acetyltransferase (thioester-hydrolysing, carboxymethyl forming) (EC 2.3.3.14, 4.1.3.21), encoded by Deipe_2766. KEGG R00271.
- H2O + but-1-ene-1,2,4-tricarboxylate <=> (2R)-homocitrate in the intracellular. 2-Hydroxybutane-1,2,4-tricarboxylate hydro-lyase (EC 4.2.1.114, 4.2.1.36, 4.2.1.79), encoded by Deipe_2762 or Deipe_2764 or Deipe_3364. KEGG R03444.